Organism: Homo sapiens
Category: Metabolic

Description
A triglyceride (TG, triacylglycerol, TAG, or triacylglyceride) is an ester derived from glycerol and three fatty acids. Triglycerides are the main constituents of body fat in humans and other animals, as well as vegetable fat. They are also present in the blood to enable the bidirectional transference of adipose fat and blood glucose from the liver, and are a major component of human skin oils. (Wikipedia) De novo biosynthesis of triglycerides is also known as the phosphatidic acid pathway, and it is mainly associated with the liver and adipose tissue. All membrane-localized enzymes are coloured dark green in the image. First, dihydroxyacetone phosphate (or glycerone phosphate) from glycolysis is used by the cytosolic enzyme glycerol-3-phosphate dehydrogenase [NAD(+)] to synthesize sn-glycerol 3-phosphate. Second, the mitochondrial outer membrane enzyme glycerol-3-phosphate acyltransferase esterifies an acyl-group to the sn-1 position of sn-glycerol 3-phosphate to form 1-acyl-sn-glycerol 3-phosphate (lysophosphatidic acid or LPA). The next three steps are localized to the endoplasmic reticulum membrane. The enzyme 1-acyl-sn-glycerol-3-phosphate acyltransferase converts LPA into phosphatidic acid (1,2-diacyl-sn-glycerol 3-phosphate) by esterifying an acyl-group to the sn-2 position of the glycerol backbone. Next, magnesium-dependent phosphatidate phosphatase catalyzes the conversion of phosphatidic acid into diacylglycerol. Last, the enzyme diacylglycerol O-acyltransferase synthesizes triacylglycerol from diacylglycerol and a fatty acyl-CoA.

Reactions and transport
1. NADH + Dihydroxyacetone phosphate + Hydrogen Ion => NAD + Glycerol 3-phosphate; catalyst: Glycerol-3-phosphate dehydrogenase [NAD(+)], cytoplasmic (GPD1)
2. Decanoyl-CoA + Glycerol 3-phosphate => Coenzyme A + LPA(10:0/0:0); catalyst: Glycerol-3-phosphate acyltransferase 1, mitochondrial (GPAM)
3. Palmityl-CoA + LPA(10:0/0:0) => Coenzyme A + PA(10:0/16:0); catalyst: 1-acyl-sn-glycerol-3-phosphate acyltransferase alpha (AGPAT1)
4. Water + PA(10:0/16:0) => DG(10:0/16:0/0:0) + Phosphate; catalyst: Phosphatidate phosphatase LPIN1 (LPIN1)
5. DG(10:0/16:0/0:0) + Isononadecanoyl-CoA => Coenzyme A + TG(10:0/16:0/i-19:0); catalyst: Diacylglycerol O-acyltransferase 1 (DGAT1)

Linked pathways
Glycolysis via Dihydroxyacetone phosphate

Proteins
Glycerol-3-phosphate acyltransferase 1, mitochondrial (GPAM, Q9HCL2); Glycerol-3-phosphate dehydrogenase [NAD(+)], cytoplasmic (GPD1, P21695); 1-acyl-sn-glycerol-3-phosphate acyltransferase alpha (AGPAT1, Q99943); Diacylglycerol O-acyltransferase 1 (DGAT1, O75907); Phosphatidate phosphatase LPIN1 (LPIN1, Q14693)

Metabolites
Coenzyme A; DG(10:0/16:0/0:0); Decanoyl-CoA; Dihydroxyacetone phosphate; Glycerol 3-phosphate; Hydrogen Ion; Isononadecanoyl-CoA; LPA(10:0/0:0); NAD; NADH; PA(10:0/16:0); Palmityl-CoA; Phosphate; TG(10:0/16:0/i-19:0); Water

References
PMID 18238778, PMID 21873652, PMID 16214399, PMID 8944226, PMID 24549054, PMID 7772607, PMID 14702039, PMID 17974005

Pathway: De Novo Triacylglycerol Biosynthesis TG(10:0/16:0/i-19:0) (SMP0031798, PW032697)